One subsystem of SRR9206475.asm1 (Gibbons-Lab/2021_microbiome_course_data), a genome-scale metabolic model of an organism or community that the file does not name: 104 reactions and 12 genes.
The model file names no subsystems; reactions are grouped by the subsystem or pathway that their identifiers have in BiGG, VMH, KEGG or MetaCyc, so a group may be only a fragment of its pathway.

1. 2-acyl-glycerophospho-ethanolamine acyltransferase (n-C14:0)
   2-Acyl-sn-glycero-3-phosphoethanolamine (n-C14:0) + ATP + Tetradecanoate (n-C14:0) -> AMP + Phosphatidylethanolamine (ditetradecanoyl, n-C14:0) + Diphosphate  (cytosol)
   Genes: k141_294_203 or k141_727_15

2. 2-acyl-glycerophospho-ethanolamine acyltransferase (n-C16:0), EC 2.3.1.40
   2-Acyl-sn-glycero-3-phosphoethanolamine (n-C16:0) + ATP + Hexadecanoate (n-C16:0) -> AMP + Phosphatidylethanolamine (dihexadecanoyl, n-C16:0) + Diphosphate  (cytosol)
   Genes: k141_294_203 or k141_727_15

3. 2-acyl-glycerophospho-ethanolamine acyltransferase (n-C18:0), EC 2.3.1.40
   2-Acyl-sn-glycero-3-phosphoethanolamine (n-C18:0) + ATP + Octadecanoate (n-C18:0) -> AMP + Phosphatidylethanolamine (dioctadecanoyl, n-C18:0) + Diphosphate  (cytosol)
   Genes: k141_294_203 or k141_727_15

4. 2-acyl-glycerophospho-ethanolamine acyltransferase (n-C18:1)
   2-Acyl-sn-glycero-3-phosphoethanolamine (n-C18:1) + ATP + Octadecenoate (n-C18:1) -> AMP + Phosphatidylethanolamine (dioctadec-11-enoyl, n-C18:1) + Diphosphate  (cytosol)
   Genes: k141_294_203 or k141_727_15

5. 2-acyl-glycerophospho-glycerol acyltransferase (n-C16:0)
   2-Acyl-sn-glycero-3-phosphoglycerol (n-C16:0) + ATP + Hexadecanoate (n-C16:0) -> AMP + Phosphatidylglycerol (dihexadecanoyl, n-C16:0) + Diphosphate  (cytosol)
   Genes: k141_294_203 or k141_727_15

6. Cardiolipin synthase (n-C16:0)
   2 Phosphatidylglycerol (dihexadecanoyl, n-C16:0) <-> Cardiolipin (tetrahexadecanoyl, n-C16:0) + Glycerol  (cytosol)
   Genes: k141_849_50

7. CLS
   CDP-1,2-dihexadecanoylglycerol + Phosphatidylglycerol (dihexadecanoyl, n-C16:0) <-> Cardiolipin (tetrahexadecanoyl, n-C16:0) + CMP + H+  (cytosol)

8. 2-acyl-glycerophospho-glycerol acyltransferase (n-C18:1)
   2-Acyl-sn-glycero-3-phosphoglycerol (n-C18:1) + ATP + Octadecenoate (n-C18:1) -> AMP + Phosphatidylglycerol (dioctadec-11-enoyl, n-C18:1) + Diphosphate  (cytosol)
   Genes: k141_294_203 or k141_727_15

9. Acyl-(acyl carrier protein):phosphate acyltransferase (C12:0)
   Dodecanoyl-ACP (n-C12:0ACP) + H+ + Phosphate -> Acyl carrier protein + Dodecanoly-phosphate (n-C12:0)  (cytosol)
   Genes: k141_266_88

10. Acylphosphatase (C12:0)
   Dodecanoly-phosphate (n-C12:0) + H2O -> Dodecanoate (n-C12:0) + 2 H+ + Phosphate  (cytosol)

11. 2-acyl-glycerophospho-ethanolamine acyltransferase (n-C12:0)
   2-Acyl-sn-glycero-3-phosphoethanolamine (n-C12:0) + ATP + Dodecanoate (n-C12:0) -> AMP + Phosphatidylethanolamine (didodecanoyl, n-C12:0) + Diphosphate  (cytosol)
   Genes: k141_294_203 or k141_727_15

12. 2-acyl-glycerophospho-glycerol acyltransferase (n-C12:0)
   2-Acyl-sn-glycero-3-phosphoglycerol (n-C12:0) + ATP + Dodecanoate (n-C12:0) -> AMP + Phosphatidylglycerol (didodecanoyl, n-C12:0) + Diphosphate  (cytosol)
   Genes: k141_294_203 or k141_727_15

13. Acyl-(acyl carrier protein):phosphate acyltransferase (C14:1)
   H+ + Phosphate + Cis-tetradec-7-enoyl-[acyl-carrier protein] (n-C14:1) -> Acyl carrier protein + Tetradecanoyl-phosphate (n-C14:1)  (cytosol)
   Genes: k141_266_88

14. Acylphosphatase (C14:1)
   H2O + Tetradecanoyl-phosphate (n-C14:1) -> 2 H+ + Phosphate + Tetradecenoate (n-C14:1)  (cytosol)

15. 2-acyl-glycerophospho-ethanolamine acyltransferase (n-C14:1)
   2-Acyl-sn-glycero-3-phosphoethanolamine (n-C14:1) + ATP + Tetradecenoate (n-C14:1) -> AMP + Phosphatidylethanolamine (ditetradec-7-enoyl, n-C14:1) + Diphosphate  (cytosol)
   Genes: k141_294_203 or k141_727_15

16. 2-acyl-glycerophospho-glycerol acyltransferase (n-C14:1)
   2-Acyl-sn-glycero-3-phosphoglycerol (n-C14:1) + ATP + Tetradecenoate (n-C14:1) -> AMP + Phosphatidylglycerol (ditetradec-7-enoyl, n-C14:1) + Diphosphate  (cytosol)
   Genes: k141_294_203 or k141_727_15

17. Acyl-(acyl carrier protein):phosphate acyltransferase (C16:1)
   H+ + Cis-hexadec-9-enoyl-[acyl-carrier protein] (n-C16:1) + Phosphate -> Acyl carrier protein + Hexadecanoyl-phosphate (n-C16:1)  (cytosol)
   Genes: k141_266_88

18. Acylphosphatase (C16:1)
   H2O + Hexadecanoyl-phosphate (n-C16:1) -> 2 H+ + Hexadecenoate (n-C16:1) + Phosphate  (cytosol)

19. 2-acyl-glycerophospho-ethanolamine acyltransferase (n-C16:1)
   2-Acyl-sn-glycero-3-phosphoethanolamine (n-C16:1) + ATP + Hexadecenoate (n-C16:1) -> AMP + Phosphatidylethanolamine (dihexadec-9enoyl, n-C16:1) + Diphosphate  (cytosol)
   Genes: k141_294_203 or k141_727_15

20. 2-acyl-glycerophospho-glycerol acyltransferase (n-C16:1)
   2-Acyl-sn-glycero-3-phosphoglycerol (n-C16:1) + ATP + Hexadecenoate (n-C16:1) -> AMP + Phosphatidylglycerol (dihexadec-9-enoyl, n-C16:1) + Diphosphate  (cytosol)
   Genes: k141_294_203 or k141_727_15

21. Diacylglycerol kinase (n-C12:0)
   1,2-Diacyl-sn-glycerol (didodecanoyl, n-C12:0) + ATP -> ADP + H+ + 1,2-didodecanoyl-sn-glycerol 3-phosphate  (cytosol)

22. CDP-diacylglycerol synthetase (n-C12:0), EC 2.7.7.41
   CTP + H+ + 1,2-didodecanoyl-sn-glycerol 3-phosphate -> CDP-1,2-didodecanoylglycerol + Diphosphate  (cytosol)
   Genes: k141_358_63 or k141_470_9

23. Phosphatidylglycerol synthase (n-C12:0), EC 2.7.8.5
   CDP-1,2-didodecanoylglycerol + Glycerol 3-phosphate -> CMP + H+ + Phosphatidylglycerophosphate (didodecanoyl, n-C12:0)  (cytosol)

24. Phosphatidylglycerol phosphate phosphatase (n-C14:0), EC 3.1.3.27
   H2O + Phosphatidylglycerophosphate (didodecanoyl, n-C12:0) -> Phosphatidylglycerol (didodecanoyl, n-C12:0) + Phosphate  (cytosol)
   Genes: k141_98_58

25. Phosphatidylserine syntase (n-C12:0), EC 2.7.8.8
   CDP-1,2-didodecanoylglycerol + L-Serine -> CMP + H+ + Phosphatidylserine (didodecanoyl, n-C12:0)  (cytosol)
   Genes: k141_652_19

26. Phosphatidylserine decarboxylase (n-C12:0), EC 4.1.1.65
   H+ + Phosphatidylserine (didodecanoyl, n-C12:0) -> CO2 + Phosphatidylethanolamine (didodecanoyl, n-C12:0)  (cytosol)
   Genes: k141_652_20

27. Diacylglycerol kinase (n-C14:0)
   1,2-Diacyl-sn-glycerol (ditetradecanoyl, n-C14:0) + ATP -> ADP + H+ + 1,2-ditetradecanoyl-sn-glycerol 3-phosphate  (cytosol)

28. CDP-diacylglycerol synthetase (n-C14:0), EC 2.7.7.41
   CTP + H+ + 1,2-ditetradecanoyl-sn-glycerol 3-phosphate -> CDP-1,2-ditetradecanoylglycerol + Diphosphate  (cytosol)
   Genes: k141_358_63 or k141_470_9

29. Phosphatidylglycerol synthase (n-C14:0)
   CDP-1,2-ditetradecanoylglycerol + Glycerol 3-phosphate -> CMP + H+ + Phosphatidylglycerophosphate (ditetradecanoyl, n-C14:0)  (cytosol)

30. Phosphatidylglycerol phosphate phosphatase (n-C14:0)
   H2O + Phosphatidylglycerophosphate (ditetradecanoyl, n-C14:0) -> Phosphatidylglycerol (ditetradecanoyl, n-C14:0) + Phosphate  (cytosol)
   Genes: k141_98_58

31. Diacylglycerol kinase (n-C14:1)
   1,2-Diacyl-sn-glycerol (ditetradec-7-enoyl, n-C14:1) + ATP -> ADP + H+ + 1,2-ditetradec-7-enoyl-sn-glycerol 3-phosphate  (cytosol)

32. CDP-diacylglycerol synthetase (n-C14:1), EC 2.7.7.41
   CTP + H+ + 1,2-ditetradec-7-enoyl-sn-glycerol 3-phosphate -> CDP-1,2-ditetradec-7-enoylglycerol + Diphosphate  (cytosol)
   Genes: k141_358_63 or k141_470_9

33. Phosphatidylglycerol synthase (n-C14:1)
   CDP-1,2-ditetradec-7-enoylglycerol + Glycerol 3-phosphate -> CMP + H+ + Phosphatidylglycerophosphate (ditetradec-7-enoyl, n-C14:1)  (cytosol)

34. Phosphatidylglycerol phosphate phosphatase (n-C14:1)
   H2O + Phosphatidylglycerophosphate (ditetradec-7-enoyl, n-C14:1) -> Phosphatidylglycerol (ditetradec-7-enoyl, n-C14:1) + Phosphate  (cytosol)
   Genes: k141_98_58

35. Diacylglycerol kinase (n-C16:0), EC 2.7.1.107
   1,2-Diacyl-sn-glycerol (dihexadecanoyl, n-C16:0) + ATP -> ADP + H+ + 1,2-dihexadecanoyl-sn-glycerol 3-phosphate  (cytosol)

36. CDP-diacylglycerol synthetase (n-C16:0), EC 2.7.7.41
   CTP + H+ + 1,2-dihexadecanoyl-sn-glycerol 3-phosphate -> CDP-1,2-dihexadecanoylglycerol + Diphosphate  (cytosol)
   Genes: k141_358_63 or k141_470_9

37. Phosphatidylglycerol synthase (n-C16:0), EC 2.7.8.5
   CDP-1,2-dihexadecanoylglycerol + Glycerol 3-phosphate -> CMP + H+ + Phosphatidylglycerophosphate (dihexadecanoyl, n-C16:0)  (cytosol)

38. Phosphatidylglycerol phosphate phosphatase (n-C16:0), EC 3.1.3.27
   H2O + Phosphatidylglycerophosphate (dihexadecanoyl, n-C16:0) -> Phosphatidylglycerol (dihexadecanoyl, n-C16:0) + Phosphate  (cytosol)
   Genes: k141_98_58

39. Diacylglycerol kinase (n-C16:1)
   1,2-Diacyl-sn-glycerol (dihexadec-9-enoyl, n-C16:1) + ATP -> ADP + H+ + 1,2-dihexadec-9-enoyl-sn-glycerol 3-phosphate  (cytosol)

40. CDP-diacylglycerol synthetase (n-C16:1), EC 2.7.7.41
   CTP + H+ + 1,2-dihexadec-9-enoyl-sn-glycerol 3-phosphate -> CDP-1,2-dihexadec-9-enoylglycerol + Diphosphate  (cytosol)
   Genes: k141_358_63 or k141_470_9

41. Phosphatidylglycerol synthase (n-C16:1), EC 2.7.8.5
   CDP-1,2-dihexadec-9-enoylglycerol + Glycerol 3-phosphate -> CMP + H+ + Phosphatidylglycerophosphate (dihexadec-9-enoyl, n-C16:1)  (cytosol)

42. Phosphatidylglycerol phosphate phosphatase (n-C16:1), EC 3.1.3.27
   H2O + Phosphatidylglycerophosphate (dihexadec-9-enoyl, n-C16:1) -> Phosphatidylglycerol (dihexadec-9-enoyl, n-C16:1) + Phosphate  (cytosol)
   Genes: k141_98_58

43. Phosphatidylserine syntase (n-C16:1), EC 2.7.8.8
   CDP-1,2-dihexadec-9-enoylglycerol + L-Serine -> CMP + H+ + Phosphatidylserine (dihexadec-9-enoyl, n-C16:1)  (cytosol)
   Genes: k141_652_19

44. Phosphatidylserine decarboxylase (n-C16:1), EC 4.1.1.65
   H+ + Phosphatidylserine (dihexadec-9-enoyl, n-C16:1) -> CO2 + Phosphatidylethanolamine (dihexadec-9enoyl, n-C16:1)  (cytosol)
   Genes: k141_652_20

45. Diacylglycerol kinase (n-C18:0)
   1,2-Diacyl-sn-glycerol (dioctadecanoyl, n-C18:0) + ATP -> ADP + H+ + 1,2-dioctadecanoyl-sn-glycerol 3-phosphate  (cytosol)

46. CDP-diacylglycerol synthetase (n-C18:0), EC 2.7.7.41
   CTP + H+ + 1,2-dioctadecanoyl-sn-glycerol 3-phosphate -> CDP-1,2-dioctadecanoylglycerol + Diphosphate  (cytosol)
   Genes: k141_358_63 or k141_470_9

47. Phosphatidylglycerol synthase (n-C18:0), EC 2.7.8.5
   CDP-1,2-dioctadecanoylglycerol + Glycerol 3-phosphate -> CMP + H+ + Phosphatidylglycerophosphate (dioctadecanoyl, n-C18:0)  (cytosol)

48. Phosphatidylglycerol phosphate phosphatase (n-C18:0), EC 3.1.3.27
   H2O + Phosphatidylglycerophosphate (dioctadecanoyl, n-C18:0) -> Phosphatidylglycerol (dioctadecanoyl, n-C18:0) + Phosphate  (cytosol)
   Genes: k141_98_58

49. Diacylglycerol kinase (n-C18:1)
   1,2-Diacyl-sn-glycerol (dioctadec-11-enoyl, n-C18:1) + ATP -> ADP + H+ + 1,2-dioctadec-11-enoyl-sn-glycerol 3-phosphate  (cytosol)

50. CDP-diacylglycerol synthetase (n-C18:1), EC 2.7.7.41
   CTP + H+ + 1,2-dioctadec-11-enoyl-sn-glycerol 3-phosphate -> CDP-1,2-dioctadec-11-enoylglycerol + Diphosphate  (cytosol)
   Genes: k141_358_63 or k141_470_9

51. Phosphatidylglycerol synthase (n-C18:1), EC 2.7.8.5
   CDP-1,2-dioctadec-11-enoylglycerol + Glycerol 3-phosphate -> CMP + H+ + Phosphatidylglycerophosphate (dioctadec-11-enoyl, n-C18:1)  (cytosol)

52. Phosphatidylglycerol phosphate phosphatase (n-C18:1), EC 3.1.3.27
   H2O + Phosphatidylglycerophosphate (dioctadec-11-enoyl, n-C18:1) -> Phosphatidylglycerol (dioctadec-11-enoyl, n-C18:1) + Phosphate  (cytosol)
   Genes: k141_98_58

53. Glycerol 3 phosphate dehydrogenase  NAD, EC 1.1.1.8, 1.1.1.94
   Dihydroxyacetone phosphate + H+ + Nicotinamide adenine dinucleotide - reduced <-> Glycerol 3-phosphate + Nicotinamide adenine dinucleotide  (cytosol)
   Genes: k141_294_180

54. Glycerol-3-phosphate acyltransferase (C12:0), EC 2.3.1.15
   Dodecanoyl-ACP (n-C12:0ACP) + Glycerol 3-phosphate -> 1-dodecanoyl-sn-glycerol 3-phosphate + Acyl carrier protein  (cytosol)
   Genes: k141_266_88

55. 1-tetradecanoyl-sn-glycerol 3-phosphate O-acyltransferase (n-C12:0), EC 2.3.1.51
   1-dodecanoyl-sn-glycerol 3-phosphate + Dodecanoyl-ACP (n-C12:0ACP) -> Acyl carrier protein + 1,2-didodecanoyl-sn-glycerol 3-phosphate  (cytosol)
   Genes: k141_818_10

56. Glycerol-3-phosphate acyltransferase (C14:1), EC 2.3.1.15
   Glycerol 3-phosphate + Cis-tetradec-7-enoyl-[acyl-carrier protein] (n-C14:1) -> 1-tetradec-7-enoyl-sn-glycerol 3-phosphate + Acyl carrier protein  (cytosol)
   Genes: k141_266_88

57. 1-tetradec-7-enoyl-sn-glycerol 3-phosphate O-acyltransferase (n-C14:1), EC 2.3.1.51
   1-tetradec-7-enoyl-sn-glycerol 3-phosphate + Cis-tetradec-7-enoyl-[acyl-carrier protein] (n-C14:1) -> Acyl carrier protein + 1,2-ditetradec-7-enoyl-sn-glycerol 3-phosphate  (cytosol)
   Genes: k141_818_10

58. Glycerol-3-phosphate acyltransferase (C16:1), EC 2.3.1.15
   Glycerol 3-phosphate + Cis-hexadec-9-enoyl-[acyl-carrier protein] (n-C16:1) -> 1-hexadec-9-enoyl-sn-glycerol 3-phosphate + Acyl carrier protein  (cytosol)
   Genes: k141_266_88

59. 1-hexadec-7-enoyl-sn-glycerol 3-phosphate O-acyltransferase (n-C16:1), EC 2.3.1.51
   1-hexadec-9-enoyl-sn-glycerol 3-phosphate + Cis-hexadec-9-enoyl-[acyl-carrier protein] (n-C16:1) -> Acyl carrier protein + 1,2-dihexadec-9-enoyl-sn-glycerol 3-phosphate  (cytosol)
   Genes: k141_818_10

60. Lysophospholipase L2 (2-acylglycerophosphotidate, n-C14:1), EC 3.1.1.5
   2-tetradec-7-enoyl-sn-glycerol 3-phosphate + H2O -> Glycerol 3-phosphate + 2 H+ + Tetradecenoate (n-C14:1)  (cytosol)

61. Lysophospholipase L2 (2-acylglycerophosphoethanolamine, n-C16:1)
   2-Acyl-sn-glycero-3-phosphoethanolamine (n-C16:1) + H2O -> Sn-Glycero-3-phosphoethanolamine + H+ + Hexadecenoate (n-C16:1)  (cytosol)

62. Glycerophosphodiester phosphodiesterase (Glycerophosphoethanolamine), EC 3.1.4.2, 3.1.4.46
   Sn-Glycero-3-phosphoethanolamine + H2O -> Ethanolamine + Glycerol 3-phosphate + H+  (cytosol)

63. Phosphatidylglycerol phosphate phosphatase (periplasm, n-C14:0), EC 3.1.3.27
   H2O + Phosphatidylglycerophosphate (didodecanoyl, n-C12:0) -> Phosphatidylglycerol (didodecanoyl, n-C12:0) + Phosphate  (periplasm)
   Genes: k141_98_58

64. Cardiolipin synthase (periplasmic, n-C12:0)
   2 Phosphatidylglycerol (didodecanoyl, n-C12:0) <-> Cardiolipin (tetradodecanoyl, n-C12:0) + Glycerol  (periplasm)
   Genes: k141_294_102 or k141_849_50

65. Cardiolipin hydrolase (periplasm, n-C12:0)
   Cardiolipin (tetradodecanoyl, n-C12:0) + H2O -> H+ + 1,2-didodecanoyl-sn-glycerol 3-phosphate + Phosphatidylglycerol (didodecanoyl, n-C12:0)  (periplasm)

66. Phosphatidate phosphatase (periplasmic, n-C12:0)
   H2O + 1,2-didodecanoyl-sn-glycerol 3-phosphate -> 1,2-Diacyl-sn-glycerol (didodecanoyl, n-C12:0) + Phosphate  (periplasm)

67. Phospholipase A1 (phosphatidylglycerol, n-C12:0) (periplasm)
   H2O + Phosphatidylglycerol (didodecanoyl, n-C12:0) -> 2-Acyl-sn-glycero-3-phosphoglycerol (n-C12:0) + Dodecanoate (n-C12:0) + H+  (periplasm)

68. Cardiolipin synthase (periplasmic, n-C14:0)
   2 Phosphatidylglycerol (ditetradecanoyl, n-C14:0) <-> Cardiolipin (tetratetradecanoyl, n-C14:0) + Glycerol  (periplasm)
   Genes: k141_294_102 or k141_849_50

69. Cardiolipin hydrolase (periplasm, n-C14:0)
   Cardiolipin (tetratetradecanoyl, n-C14:0) + H2O -> H+ + 1,2-ditetradecanoyl-sn-glycerol 3-phosphate + Phosphatidylglycerol (ditetradecanoyl, n-C14:0)  (periplasm)

70. Phosphatidate phosphatase (periplasmic, n-C14:0)
   H2O + 1,2-ditetradecanoyl-sn-glycerol 3-phosphate -> 1,2-Diacyl-sn-glycerol (ditetradecanoyl, n-C14:0) + Phosphate  (periplasm)

71. Cardiolipin synthase (periplasmic, n-C14:1)
   2 Phosphatidylglycerol (ditetradec-7-enoyl, n-C14:1) <-> Cardiolipin (tetratetradec-7-enoyl, n-C14:1) + Glycerol  (periplasm)
   Genes: k141_294_102 or k141_849_50

72. Cardiolipin hydrolase (periplasm, n-C14:1)
   Cardiolipin (tetratetradec-7-enoyl, n-C14:1) + H2O -> H+ + 1,2-ditetradec-7-enoyl-sn-glycerol 3-phosphate + Phosphatidylglycerol (ditetradec-7-enoyl, n-C14:1)  (periplasm)

73. Phosphatidate phosphatase (periplasmic, n-C14:1)
   H2O + 1,2-ditetradec-7-enoyl-sn-glycerol 3-phosphate -> 1,2-Diacyl-sn-glycerol (ditetradec-7-enoyl, n-C14:1) + Phosphate  (periplasm)

74. Phospholipase A1 (phosphatidate, n-C14:1) (periplasm), EC 3.1.1.32
   H2O + 1,2-ditetradec-7-enoyl-sn-glycerol 3-phosphate -> 2-tetradec-7-enoyl-sn-glycerol 3-phosphate + Tetradecenoate (n-C14:1)  (periplasm)

75. Phospholipase A1 (phosphatidylglycerol, n-C14:1) (periplasm)
   H2O + Phosphatidylglycerol (ditetradec-7-enoyl, n-C14:1) -> 2-Acyl-sn-glycero-3-phosphoglycerol (n-C14:1) + H+ + Tetradecenoate (n-C14:1)  (periplasm)

76. Cardiolipin synthase (periplasmic, n-C16:0)
   2 Phosphatidylglycerol (dihexadecanoyl, n-C16:0) <-> Cardiolipin (tetrahexadecanoyl, n-C16:0) + Glycerol  (periplasm)
   Genes: k141_294_102 or k141_849_50

77. Cardiolipin hydrolase (periplasm, n-C16:0)
   Cardiolipin (tetrahexadecanoyl, n-C16:0) + H2O -> H+ + 1,2-dihexadecanoyl-sn-glycerol 3-phosphate + Phosphatidylglycerol (dihexadecanoyl, n-C16:0)  (periplasm)

78. Phosphatidate phosphatase (periplasmic, n-C16:0), EC 3.1.3.4
   H2O + 1,2-dihexadecanoyl-sn-glycerol 3-phosphate -> 1,2-Diacyl-sn-glycerol (dihexadecanoyl, n-C16:0) + Phosphate  (periplasm)

79. Phospholipase A1 (phosphatidylglycerol, n-C16:0) (periplasm)
   H2O + Phosphatidylglycerol (dihexadecanoyl, n-C16:0) -> 2-Acyl-sn-glycero-3-phosphoglycerol (n-C16:0) + H+ + Hexadecanoate (n-C16:0)  (periplasm)

80. Cardiolipin synthase (periplasmic, n-C16:1)
   2 Phosphatidylglycerol (dihexadec-9-enoyl, n-C16:1) <-> Cardiolipin (tetrahexadec-9-enoyl, n-C16:1) + Glycerol  (periplasm)
   Genes: k141_294_102 or k141_849_50

81. Cardiolipin hydrolase (periplasm, n-C16:1)
   Cardiolipin (tetrahexadec-9-enoyl, n-C16:1) + H2O -> H+ + 1,2-dihexadec-9-enoyl-sn-glycerol 3-phosphate + Phosphatidylglycerol (dihexadec-9-enoyl, n-C16:1)  (periplasm)

82. Phosphatidate phosphatase (periplasmic, n-C16:1)
   H2O + 1,2-dihexadec-9-enoyl-sn-glycerol 3-phosphate -> 1,2-Diacyl-sn-glycerol (dihexadec-9-enoyl, n-C16:1) + Phosphate  (periplasm)

83. Phospholipase A1 (phosphatidylglycerol, n-C16:1) (periplasm)
   H2O + Phosphatidylglycerol (dihexadec-9-enoyl, n-C16:1) -> 2-Acyl-sn-glycero-3-phosphoglycerol (n-C16:1) + H+ + Hexadecenoate (n-C16:1)  (periplasm)

84. Cardiolipin synthase (periplasmic, n-C18:0)
   2 Phosphatidylglycerol (dioctadecanoyl, n-C18:0) <-> Cardiolipin (tetraoctadecanoyl, n-C18:0) + Glycerol  (periplasm)
   Genes: k141_294_102 or k141_849_50

85. Cardiolipin hydrolase (periplasm, n-C18:0)
   Cardiolipin (tetraoctadecanoyl, n-C18:0) + H2O -> H+ + 1,2-dioctadecanoyl-sn-glycerol 3-phosphate + Phosphatidylglycerol (dioctadecanoyl, n-C18:0)  (periplasm)

86. Phosphatidate phosphatase (periplasmic, n-C18:0)
   H2O + 1,2-dioctadecanoyl-sn-glycerol 3-phosphate -> 1,2-Diacyl-sn-glycerol (dioctadecanoyl, n-C18:0) + Phosphate  (periplasm)

87. Cardiolipin synthase (periplasmic, n-C18:1)
   2 Phosphatidylglycerol (dioctadec-11-enoyl, n-C18:1) <-> Cardiolipin (tetraoctadec-11-enoyl, n-C18:1) + Glycerol  (periplasm)
   Genes: k141_294_102 or k141_849_50

88. Cardiolipin hydrolase (periplasm, n-C18:1)
   Cardiolipin (tetraoctadec-11-enoyl, n-C18:1) + H2O -> H+ + 1,2-dioctadec-11-enoyl-sn-glycerol 3-phosphate + Phosphatidylglycerol (dioctadec-11-enoyl, n-C18:1)  (periplasm)

89. Phosphatidate phosphatase (periplasmic, n-C18:1)
   H2O + 1,2-dioctadec-11-enoyl-sn-glycerol 3-phosphate -> 1,2-Diacyl-sn-glycerol (dioctadec-11-enoyl, n-C18:1) + Phosphate  (periplasm)

90. Phospholipase A1 (phosphatidylglycerol, n-C18:1) (periplasm)
   H2O + Phosphatidylglycerol (dioctadec-11-enoyl, n-C18:1) -> 2-Acyl-sn-glycero-3-phosphoglycerol (n-C18:1) + H+ + Octadecenoate (n-C18:1)  (periplasm)

91. Phosphatidylglycerol phosphate phosphatase (periplasm, n-C14:0)
   H2O + Phosphatidylglycerophosphate (ditetradecanoyl, n-C14:0) -> Phosphatidylglycerol (ditetradecanoyl, n-C14:0) + Phosphate  (periplasm)
   Genes: k141_98_58

92. Phosphatidylglycerol phosphate phosphatase (periplasm, n-C14:1)
   H2O + Phosphatidylglycerophosphate (ditetradec-7-enoyl, n-C14:1) -> Phosphatidylglycerol (ditetradec-7-enoyl, n-C14:1) + Phosphate  (periplasm)
   Genes: k141_98_58

93. Phosphatidylglycerol phosphate phosphatase (periplasm, n-C16:0), EC 3.1.3.27
   H2O + Phosphatidylglycerophosphate (dihexadecanoyl, n-C16:0) -> Phosphatidylglycerol (dihexadecanoyl, n-C16:0) + Phosphate  (periplasm)
   Genes: k141_98_58

94. Phosphatidylglycerol phosphate phosphatase (periplasm, n-C16:1), EC 3.1.3.27
   H2O + Phosphatidylglycerophosphate (dihexadec-9-enoyl, n-C16:1) -> Phosphatidylglycerol (dihexadec-9-enoyl, n-C16:1) + Phosphate  (periplasm)
   Genes: k141_98_58

95. Phosphatidylglycerol phosphate phosphatase (periplasm, n-C18:0), EC 3.1.3.27
   H2O + Phosphatidylglycerophosphate (dioctadecanoyl, n-C18:0) -> Phosphatidylglycerol (dioctadecanoyl, n-C18:0) + Phosphate  (periplasm)
   Genes: k141_98_58

96. Phosphatidylglycerol phosphate phosphatase (periplasm, n-C18:1), EC 3.1.3.27
   H2O + Phosphatidylglycerophosphate (dioctadec-11-enoyl, n-C18:1) -> Phosphatidylglycerol (dioctadec-11-enoyl, n-C18:1) + Phosphate  (periplasm)
   Genes: k141_98_58

97. Phospholipase A1 (phosphatidylethanolamine, n-C12:0) (periplasm)
   H2O + Phosphatidylethanolamine (didodecanoyl, n-C12:0) -> 2-Acyl-sn-glycero-3-phosphoethanolamine (n-C12:0) + Dodecanoate (n-C12:0) + H+  (periplasm)

98. Phospholipase A1 (phosphatidylethanolamine, n-C14:0) (periplasm)
   H2O + Phosphatidylethanolamine (ditetradecanoyl, n-C14:0) -> 2-Acyl-sn-glycero-3-phosphoethanolamine (n-C14:0) + H+ + Tetradecanoate (n-C14:0)  (periplasm)

99. Phospholipase A1 (phosphatidylethanolamine, n-C14:1) (periplasm)
   H2O + Phosphatidylethanolamine (ditetradec-7-enoyl, n-C14:1) -> 2-Acyl-sn-glycero-3-phosphoethanolamine (n-C14:1) + H+ + Tetradecenoate (n-C14:1)  (periplasm)

100. Phospholipase A1 (phosphatidylethanolamine, n-C16:1) (periplasm)
   H2O + Phosphatidylethanolamine (dihexadec-9enoyl, n-C16:1) -> 2-Acyl-sn-glycero-3-phosphoethanolamine (n-C16:1) + H+ + Hexadecenoate (n-C16:1)  (periplasm)

101. Phospholipase A1 (phosphatidylethanolamine, n-C18:0) (periplasm), EC 3.1.1.32
   H2O + Phosphatidylethanolamine (dioctadecanoyl, n-C18:0) -> 2-Acyl-sn-glycero-3-phosphoethanolamine (n-C18:0) + H+ + Octadecanoate (n-C18:0)  (periplasm)

102. Phospholipase A1 (phosphatidylethanolamine, n-C18:1) (periplasm)
   H2O + Phosphatidylethanolamine (dioctadec-11-enoyl, n-C18:1) -> 2-Acyl-sn-glycero-3-phosphoethanolamine (n-C18:1) + H+ + Octadecenoate (n-C18:1)  (periplasm)

103. Phospholipase A2 (phosphatidylethanolamine, n-C12:0) (periplasm)
   H2O + Phosphatidylethanolamine (didodecanoyl, n-C12:0) -> 1-Acyl-sn-glycero-3-phosphoethanolamine (n-C12:0) + Dodecanoate (n-C12:0) + H+  (periplasm)

104. Lysophospholipase L1 (2-acylglycerophosphoethanolamine, n-C12:0) (periplasm)
   1-Acyl-sn-glycero-3-phosphoethanolamine (n-C12:0) + H2O -> Dodecanoate (n-C12:0) + Sn-Glycero-3-phosphoethanolamine + H+  (periplasm)

Genes: k141_294_203, k141_727_15, k141_266_88, k141_818_10, k141_294_102, k141_849_50, k141_358_63, k141_470_9, k141_294_180, k141_98_58, k141_652_20, k141_652_19

Subsystem: Glycerophospholipid metabolism